Cardiolipin Biosynthesis CL(22:5(7Z,10Z,13Z,16Z,19Z)/18:2(9Z,12Z)/16:1(9Z)/22:5(7Z,10Z,13Z,16Z,19Z)) (SMP0243444)

Organism: Homo sapiens
Category: Metabolite Pathway / Metabolic

Summary:
Cardiolipin (CL) is an important component of the inner mitochondrial membrane where it constitutes about 20% of the total lipid composition. It is essential for the optimal function of numerous enzymes that are involved in mitochondrial energy metabolism (Wikipedia). Cardiolipin biosynthesis occurs mainly in the mitochondria, but there also exists an alternative synthesis route for CDP-diacylglycerol that takes place in the endoplasmic reticulum. This second route may supplement this pathway. All membrane-localized enzymes are coloured dark green in the image. First, dihydroxyacetone phosphate (or glycerone phosphate) from glycolysis is used by the cytosolic enzyme glycerol-3-phosphate dehydrogenase [NAD(+)] to synthesize sn-glycerol 3-phosphate. Second, the mitochondrial outer membrane enzyme glycerol-3-phosphate acyltransferase esterifies an acyl-group to the sn-1 position of sn-glycerol 3-phosphate to form 1-acyl-sn-glycerol 3-phosphate (lysophosphatidic acid or LPA). Third, the enzyme 1-acyl-sn-glycerol-3-phosphate acyltransferase converts LPA into phosphatidic acid (PA or 1,2-diacyl-sn-glycerol 3-phosphate) by esterifying an acyl-group to the sn-2 position of the glycerol backbone. PA is then transferred to the inner mitochondrial membrane to continue cardiolipin synthesis. Fourth, magnesium-dependent phosphatidate cytidylyltransferase catalyzes the conversion of PA into CDP-diacylglycerol. Fifth, CDP-diacylglycerol--glycerol-3-phosphate 3-phosphatidyltransferase synthesizes phosphatidylglycerophosphate (PGP). Sixth, phosphatidylglycerophosphatase and protein-tyrosine phosphatase dephosphorylates PGP to form phosphatidylglycerol (PG). Last, cardiolipin synthase catalyzes the synthesis of cardiolipin by transferring a phosphatidyl group from a second CDP-diacylglycerol to PG. It requires a divalent metal cation cofactor.

Reactions among these elements:
1. Dihydroxyacetone phosphate + NADH => Glycerol 3-phosphate + NAD; enzyme: Glycerol-3-phosphate dehydrogenase [NAD(+)], cytoplasmic (GPD1)
2. Clupanodonoyl-CoA + Glycerol 3-phosphate => Coenzyme A + LysoPA(22:5(7Z,10Z,13Z,16Z,19Z)/0:0); enzyme: Glycerol-3-phosphate acyltransferase (GPAM)
3. LysoPA(22:5(7Z,10Z,13Z,16Z,19Z)/0:0) + Linoleoyl-CoA => PA(22:5(7Z,10Z,13Z,16Z,19Z)/18:2(9Z,12Z)) + Coenzyme A; enzyme: 1-Acyl-sn-glycerol-3-phosphate acyltransferase epsilon (AGPAT5)
4. Cytidine triphosphate + PA(22:5(7Z,10Z,13Z,16Z,19Z)/18:2(9Z,12Z)) => Pyrophosphate + CDP-DG(22:5(7Z,10Z,13Z,16Z,19Z)/18:2(9Z,12Z)); enzyme: Phosphatidate cytidylyltransferase 2 (CDS2)
5. CDP-DG(22:5(7Z,10Z,13Z,16Z,19Z)/18:2(9Z,12Z)) + Glycerol 3-phosphate => PGP(22:5(7Z,10Z,13Z,16Z,19Z)/18:2(9Z,12Z)) + Cytidine monophosphate; enzyme: CDP-diacylglycerol--glycerol-3-phosphate 3-phosphatidyltransferase, mitochondrial (PGS1)

Proteins:
Glycerol-3-phosphate dehydrogenase [NAD(+)], cytoplasmic (GPD1, P21695); 1-Acyl-sn-glycerol-3-phosphate acyltransferase epsilon (AGPAT5, Q9NUQ2); Phosphatidate cytidylyltransferase 2 (CDS2, O95674); CDP-diacylglycerol--glycerol-3-phosphate 3-phosphatidyltransferase, mitochondrial (PGS1, Q32NB8); Phosphatidylglycerophosphatase and protein-tyrosine phosphatase 1 (PTPMT1, Q8WUK0); Cardiolipin synthase (CRLS1, Q9UJA2); Glycerol-3-phosphate acyltransferase

Genes in the diagram:
GPAM

Metabolites:
CDP-DG(16:1(9Z)/22:5(7Z,10Z,13Z,16Z,19Z)); CDP-DG(22:5(7Z,10Z,13Z,16Z,19Z)/18:2(9Z,12Z)); Clupanodonoyl-CoA; Coenzyme A; Cytidine monophosphate; Cytidine triphosphate; Dihydroxyacetone phosphate; Glycerol 3-phosphate; Hydrogen Ion; Linoleoyl-CoA; LysoPA(22:5(7Z,10Z,13Z,16Z,19Z)/0:0); NAD; NADH; PA(22:5(7Z,10Z,13Z,16Z,19Z)/18:2(9Z,12Z)); PG(16:0/16:0); PGP(22:5(7Z,10Z,13Z,16Z,19Z)/18:2(9Z,12Z)); Phosphate; Pyrophosphate; Water

References:
PMID 16678169, PMID 21173190, PMID 22409430, PMID 18238778, PMID 24549054, PMID 7772607, PMID 14702039, PMID 17974005